Alanine, aspartate and glutamate metabolism in Shewanella piezotolerans WP3
Subsystem of KBase model GCF_000014885.1, a genome-scale metabolic model of Shewanella piezotolerans WP3. It holds 15 reactions and 22 genes.
The model file names no subsystems; reactions are grouped by the subsystem or pathway that their identifiers have in BiGG, VMH, KEGG or MetaCyc, so a group may be only a fragment of its pathway.

reaction | equation | compartment | EC | gene rule | PMID
rxn00262_c0: L-Aspartic acid:oxygen oxidoreductase (deaminating) | H2O + O2 + L-Aspartate → NH3 + H2O2 + Oxaloacetate | cytosol | 1.4.3.16, 1.4.3.2 | SWP_RS16885 | -
rxn00260_c0: L-Aspartate:2-oxoglutarate aminotransferase | 2-Oxoglutarate + L-Aspartate ⇌ L-Glutamate + Oxaloacetate | cytosol | 2.6.1.1 | SWP_RS11655 and SWP_RS08325 and SWP_RS21605 and SWP_RS16255 and SWP_RS11195 | -
rxn00555_c0: L-glutamine:D-fructose-6-phosphate isomerase (deaminating) | L-Glutamine + D-fructose-6-phosphate ⇌ L-Glutamate + D-Glucosamine phosphate | cytosol | 2.6.1.16 | SWP_RS22855 | -
rxn00503_c0: (S)-1-pyrroline-5-carboxylate:NAD+ oxidoreductase | 2 H2O + NAD + 1-Pyrroline-5-carboxylate ⇌ NADH + L-Glutamate + H+ | cytosol | 1.5.1.12 | SWP_RS03585 | -
rxn00182_c0: L-Glutamate:NAD+ oxidoreductase (deaminating) | H2O + NAD + L-Glutamate ⇌ NADH + NH3 + 2-Oxoglutarate + H+ | cytosol | 1.4.1.2, 1.4.1.3, 1.4.1.4 | SWP_RS12675 | -
rxn01204_c0: 4-Aminobutanoate:2-oxoglutarate aminotransferase | 2-Oxoglutarate + GABA ⇌ L-Glutamate + 4-Oxobutanoate | cytosol | 2.6.1.19 | SWP_RS04280 | -
rxn00187_c0: L-Glutamate:ammonia ligase (ADP-forming) | ATP + NH3 + L-Glutamate → ADP + Phosphate + L-Glutamine + H+ | cytosol | 6.3.1.2 | SWP_RS01255 | -
rxn00416_c0: L-aspartate:L-glutamine amido-ligase (AMP-forming) | H2O + ATP + L-Aspartate + L-Glutamine → PPi + AMP + L-Glutamate + 2 H+ + L-Asparagine | cytosol | 6.3.5.4 | SWP_RS08000 | -
rxn00194_c0: L-glutamate 1-carboxy-lyase (4-aminobutanoate-forming) | L-Glutamate + H+ → CO2 + GABA | cytosol | 4.1.1.15 | SWP_RS14775 | -
rxn00085_c0: L-Glutamate:NADP+ oxidoreductase (transaminating) | NADP + 2 L-Glutamate ⇌ NADPH + 2-Oxoglutarate + L-Glutamine + H+ | cytosol | 1.4.1.13 | SWP_RS04285 and SWP_RS17065 and SWP_RS16965 and SWP_RS16960 | -
rxn00189_c0: L-Glutamine amidohydrolase | H2O + L-Glutamine → NH3 + L-Glutamate | cytosol | 3.5.1.2, 3.5.1.38, 6.3.5.4 | SWP_RS16415 | -
rxn00272_c0: L-Alanine:glyoxylate aminotransferase | L-Alanine + Glyoxalate ⇌ Pyruvate + Glycine | cytosol | 2.6.1.44 | SWP_RS01660 | -
rxn00278_c0: L-Alanine:NAD+ oxidoreductase (deaminating) | H2O + NAD + L-Alanine ⇌ NADH + NH3 + Pyruvate + H+ | cytosol | 1.4.1.1 | SWP_RS11690 | -
rxn01434_c0: L-Citrulline:L-aspartate ligase (AMP-forming) | ATP + L-Aspartate + Citrulline ⇌ PPi + AMP + 2 H+ + L-Argininosuccinate | cytosol | 6.3.4.5 | SWP_RS09185 | -
rxn00802_c0: 2-(Nomega-L-arginino)succinate arginine-lyase (fumarate-forming) | L-Argininosuccinate ⇌ L-Arginine + Fumarate | cytosol | 4.3.2.1 | SWP_RS09190 | -

Genes: SWP_RS16885, SWP_RS08000, SWP_RS09190, SWP_RS01660, SWP_RS22855, SWP_RS03585, SWP_RS12675, SWP_RS04280, SWP_RS01255, SWP_RS16415, SWP_RS11690, SWP_RS11655, SWP_RS08325, SWP_RS21605, SWP_RS16255, SWP_RS11195, SWP_RS14775, SWP_RS09185, SWP_RS04285, SWP_RS17065, SWP_RS16965, SWP_RS16960